Cecum.out.p_ctg.gfa.seq.fa.len.circular.fa.009 (ParkinsonLab/ChickenGIT_modeling): long-chain fatty acid activation
Organism: an organism or community that the file does not name
33 reactions.

1. Butanoate:CoA ligase (AMP-forming), EC 6.2.1.3
   ATP + CoA + Butyrate -> PPi + H+ + AMP + Butyryl-CoA  (cytosol)

2. Palmitate:CoA ligase (AMP-forming), EC 6.2.1.3
   ATP + CoA + Palmitate -> PPi + H+ + AMP + Palmitoyl-CoA  (cytosol)

3. FACOAL140(ISO), EC 6.2.1.3
   ATP + CoA + fa1 -> PPi + AMP + fa1coa  (cytosol)

4. FACOAL150(anteiso), EC 6.2.1.3
   ATP + CoA + fa4 -> PPi + AMP + fa4coa  (cytosol)

5. FACOAL150(ISO), EC 6.2.1.3
   ATP + CoA + fa3 -> PPi + AMP + fa3coa  (cytosol)

6. FACOAL160(ISO), EC 6.2.1.3
   ATP + CoA + fa6 -> PPi + AMP + fa6coa  (cytosol)

7. FACOAL170(anteiso), EC 6.2.1.3
   ATP + CoA + fa12 -> PPi + AMP + fa12coa  (cytosol)

8. FACOAL170(ISO), EC 6.2.1.3
   ATP + CoA + fa11 -> PPi + AMP + fa11coa  (cytosol)

9. acyl-coenzyme A ligase, EC 6.2.1.3
   ATP + CoA + Myristic acid -> PPi + H+ + AMP + Myristoyl-CoA  (cytosol)

10. fatty-acid-CoA ligase (decanoate transport via vectoral Co-A coupling), EC 6.2.1.3
   ATP [cytosol] + CoA [cytosol] + H+ [extracellular space] + Decanoate [extracellular space] -> PPi [cytosol] + 2 H+ [cytosol] + AMP [cytosol] + Decanoyl-CoA [cytosol]

11. fatty-acid-CoA ligase (dodecanoate transport via vectoral Co-A coupling), EC 6.2.1.3
   ATP [cytosol] + CoA [cytosol] + H+ [extracellular space] + ddca [extracellular space] -> PPi [cytosol] + 2 H+ [cytosol] + AMP [cytosol] + Lauroyl-CoA [cytosol]

12. fatty-acid-CoA ligase (tetradecanoate transport via vectoral Co-A coupling), EC 6.2.1.3
   ATP [cytosol] + CoA [cytosol] + H+ [extracellular space] + Myristic acid [extracellular space] -> PPi [cytosol] + 2 H+ [cytosol] + AMP [cytosol] + Myristoyl-CoA [cytosol]

13. fatty-acid-CoA ligase (tetradecenoate transport via vectoral Co-A coupling), EC 6.2.1.3
   ATP [cytosol] + CoA [cytosol] + H+ [extracellular space] + tetradecenoate [extracellular space] -> PPi [cytosol] + H+ [cytosol] + AMP [cytosol] + Tetradecenoyl-CoA [cytosol]

14. fatty-acid-CoA ligase (hexadecanoate transport via vectoral Co-A coupling), EC 6.2.1.3
   ATP [cytosol] + CoA [cytosol] + H+ [extracellular space] + Palmitate [extracellular space] -> PPi [cytosol] + 2 H+ [cytosol] + AMP [cytosol] + Palmitoyl-CoA [cytosol]

15. fatty-acid-CoA ligase (hexadecenoate transport via vectoral Co-A coupling), EC 6.2.1.3
   ATP [cytosol] + CoA [cytosol] + H+ [extracellular space] + hexadecenoate [extracellular space] -> PPi [cytosol] + H+ [cytosol] + AMP [cytosol] + Hexadecenoyl-CoA [cytosol]

16. fatty-acid-CoA ligase (octadecanoate transport via vectoral Co-A coupling), EC 6.2.1.3
   ATP [cytosol] + CoA [cytosol] + H+ [extracellular space] + ocdca [extracellular space] -> PPi [cytosol] + 2 H+ [cytosol] + AMP [cytosol] + strcoa [cytosol]

17. fatty-acid-CoA ligase (octadecenoate transport via vectoral Co-A coupling), EC 6.2.1.3
   ATP [cytosol] + CoA [cytosol] + H+ [extracellular space] + octadecenoate [extracellular space] -> PPi [cytosol] + H+ [cytosol] + AMP [cytosol] + Octadecenoyl-CoA [cytosol]

18. fatty-acid-CoA ligase (hexanoate transport via vectoral Co-A coupling), EC 6.2.1.3
   ATP [cytosol] + CoA [cytosol] + H+ [extracellular space] + Hexanoate [extracellular space] -> PPi [cytosol] + 2 H+ [cytosol] + AMP [cytosol] + Hexanoyl-CoA [cytosol]

19. fatty-acid-CoA ligase (octanoate transport via vectoral Co-A coupling), EC 6.2.1.3
   ATP [cytosol] + CoA [cytosol] + H+ [extracellular space] + octanoate [extracellular space] -> PPi [cytosol] + 2 H+ [cytosol] + AMP [cytosol] + Octanoyl-CoA [cytosol]

20. octanoyl-CoA ligase, EC 6.2.1.3
   ATP + CoA + octanoate -> PPi + H+ + AMP + Octanoyl-CoA  (cytosol)

21. fatty-acid--CoA ligase (octadecynoate), EC 6.2.1.3
   ATP + CoA + octadecynoate -> PPi + AMP + Octadecynoyl-CoA  (cytosol)

22. acyl-coenzyme A ligase, EC 6.2.1.3
   ATP + CoA + ocdca -> PPi + H+ + AMP + strcoa  (cytosol)

23. acyl-coenzyme A ligase, EC 6.2.1.3
   ATP + CoA + ddca -> PPi + H+ + AMP + Lauroyl-CoA  (cytosol)

24. fatty-acid--CoA ligase (decanoate), peroxisomal, EC 6.2.1.3
   ATP + CoA + Decanoate -> PPi + H+ + AMP + Decanoyl-CoA  (cytosol)

25. fatty-acid--CoA ligase (Iso-C16:1), EC 6.2.1.3
   ATP + CoA + Fatty acid (Iso-C16:1) <-> PPi + H+ + AMP + Iso-C16:1 CoA  (cytosol)

26. fatty-acid--CoA ligase (anteiso-C17:1), EC 6.2.1.3
   ATP + CoA + Fatty acid (Anteiso-C17:1) <-> PPi + H+ + AMP + Anteiso-C17:1 CoA  (cytosol)

27. fatty-acid--CoA ligase (Iso-C17:1), EC 6.2.1.3
   ATP + CoA + Fatty acid (Iso-C17:1) <-> PPi + H+ + AMP + Iso-C17:1 CoA  (cytosol)

28. fatty-acid--CoA ligase (Iso-C14:0), EC 6.2.1.3
   ATP + CoA + fa1 -> PPi + AMP + Iso-C14:0 CoA  (cytosol)

29. fatty-acid--CoA ligase (anteiso-C15:0), EC 6.2.1.3
   ATP + CoA + fa4 -> PPi + AMP + Anteiso-C15:0 CoA  (cytosol)

30. fatty-acid--CoA ligase (Iso-C15:0), EC 6.2.1.3
   ATP + CoA + fa3 -> PPi + AMP + Iso-C15:0 CoA  (cytosol)

31. fatty-acid--CoA ligase (Iso-C16:0), EC 6.2.1.3
   ATP + CoA + fa6 -> PPi + AMP + Iso-C16:0 CoA  (cytosol)

32. fatty-acid--CoA ligase (Iso-C17:0), EC 6.2.1.3
   ATP + CoA + fa11 -> PPi + AMP + Iso-C17:0 CoA  (cytosol)

33. acyl coa transferase (c18:1(c9)), EC 6.2.1.3
   ATP + CoA + Oleate -> PPi + H+ + AMP + cis-octadec-9-enoyl-coa  (cytosol)